Sulfur relay system - Wolbachia endosymbiont of Drosophila pseudotakahashii
KEGG pathway wev04122
Organism: Wolbachia endosymbiont of Drosophila pseudotakahashii (Prokaryotes > Bacteria > Alphaproteobacteria > Wolbachia)
The steps and any description are KEGG's general ones. This genome's genes are matched to them by orthology.
Class: Genetic Information Processing > Folding, sorting and degradation

Ubiquitin and ubiquitin-like proteins (Ubls) are signalling messengers that control many cellular functions, such as cell proliferation, apoptosis, and DNA repair. It is suggested that Ub-protein modification evolved from prokaryotic sulfurtransfer systems. Molybdenum cofactor (Moco) and thiamin are sulfur-containing cofactors whose biosynthesis includes a key sulfur transfer step that uses unique sulfur carrier proteins, MoaD and ThiS. Ubiquitin, MoaD, and ThiS are all structurally related proteins whose C-termini are activated through adenylation by homologous E1-like enzymes. s2T biosynthesis may share similar chemistry with Moco and thiamin synthesis. In Saccharomyces cerevisiae, Urm1 and Uba4 function as part of a ubl protein conjugation system, though they have sequence homology to bacterial sulfur-transfer enzymes and the ability to function in sulfur transfer.

## Genes
  ONI09_00940: IscS subfamily cysteine desulfurase [K04487; EC 2.8.1.7]
  ONI09_02725: cysteine desulfurase [K04487; EC 2.8.1.7]
  mnmA (ONI09_06490): tRNA 2-thiouridine(34) synthase MnmA [K00566; EC 2.8.1.13]
